Carbon fixation in photosynthetic organisms - Mycoplasma putrefaciens Mput9231
KEGG pathway mput00710
Organism: Mycoplasma putrefaciens Mput9231 (Prokaryotes > Bacteria > Mycoplasmatota > Mycoplasma)
Derived from the reference map by orthology, which does not show that the pathway is active here.
Only part of this genome's gene assignments is listed here.
Class: Metabolism > Energy metabolism

## Reductive pentose phosphate cycle (Calvin cycle) (module M00165, partly present)
Step 1: CO2 + D-Ribulose 1,5-bisphosphate => 3-Phospho-D-glycerate. Reaction R00024.
Step 2: 3-Phospho-D-glycerate => 3-Phospho-D-glyceroyl phosphate. ATP + 3-Phospho-D-glycerate <=> ADP + 3-Phospho-D-glyceroyl phosphate (R01512, EC 2.7.2.3). Catalysed by phosphoglycerate kinase: pgk (MPUT9231_5420).
Step 3: 3-Phospho-D-glyceroyl phosphate => D-Glyceraldehyde 3-phosphate. D-Glyceraldehyde 3-phosphate + Orthophosphate + NAD+ <=> 3-Phospho-D-glyceroyl phosphate + NADH + H+ (R01061, EC 1.2.1.12). Catalysed by glyceraldehyde 3-phosphate dehydrogenase (phosphorylating): gap (MPUT9231_5430).
Step 4: D-Glyceraldehyde 3-phosphate <=> Glycerone phosphate (R01015, EC 5.3.1.1). Catalysed by triosephosphate isomerase (TIM): tpi (MPUT9231_1230).
Step 5: D-Glyceraldehyde 3-phosphate + Glycerone phosphate => D-Fructose 1,6-bisphosphate. D-Fructose 1,6-bisphosphate <=> Glycerone phosphate + D-Glyceraldehyde 3-phosphate (R01068, EC 4.1.2.13). Catalysed by fructose-bisphosphate aldolase, class II: fbaA2 (MPUT9231_0410).
Step 6: D-Fructose 1,6-bisphosphate => D-Fructose 6-phosphate. Reaction R00762.
Step 7: D-Fructose 6-phosphate + D-Glyceraldehyde 3-phosphate <=> D-Erythrose 4-phosphate + D-Xylulose 5-phosphate (R01067, EC 2.2.1.1). Catalysed by transketolase: tkt (MPUT9231_3200).
Step 8: D-Erythrose 4-phosphate + Glycerone phosphate => Sedoheptulose 1,7-bisphosphate. Sedoheptulose 1,7-bisphosphate <=> Glycerone phosphate + D-Erythrose 4-phosphate (R01829, EC 4.1.2.13). Catalysed by fructose-bisphosphate aldolase, class II: fbaA2.
Step 9: From the product of step 7: D-Erythrose 4-phosphate + D-Fructose 6-phosphate => Sedoheptulose 7-phosphate + D-Glyceraldehyde 3-phosphate. Reaction R08575.
Step 10: From the product of step 8: Sedoheptulose 1,7-bisphosphate => Sedoheptulose 7-phosphate. Reaction R01845.
Step 11: Sedoheptulose 7-phosphate + D-Glyceraldehyde 3-phosphate <=> D-Ribose 5-phosphate + D-Xylulose 5-phosphate (R01641, EC 2.2.1.1). Catalysed by transketolase: tkt.
Step 12: D-Ribose 5-phosphate <=> D-Ribulose 5-phosphate (R01056, EC 5.3.1.6). Catalysed by ribose 5-phosphate isomerase B: rpiB (MPUT9231_6710).
Step 13: From the product of step 11: D-Xylulose 5-phosphate => D-Ribulose 5-phosphate. D-Ribulose 5-phosphate <=> D-Xylulose 5-phosphate (R01529, EC 5.1.3.1). Catalysed by ribulose-phosphate 3-epimerase: rpe-1 (MPUT9231_2280), rpe-2 (MPUT9231_5290).
Step 14: D-Ribulose 5-phosphate => D-Ribulose 1,5-bisphosphate. Reaction R01523.
